One subsystem of Path2Models BMID000000141125, a genome-scale metabolic model of Haliscomenobacter hydrossis (strain ATCC 27775 / DSM 1100 / LMG 10767 / O): 20 reactions and 16 genes.
The model assigns no subsystems; reactions are grouped by the KEGG pathway of their KEGG reaction, so a group may be only a fragment of its pathway. Arrows are two-way because the pipeline did not curate directions.

1. butanoyl-CoA:acetyl-CoA C-butanoyltransferase, EC 2.3.1.155, 2.3.1.16, 2.3.1.9
   CoA + 3-oxohexanoyl-CoA ⇌ acetyl-CoA(4-) + butanoyl-CoA  (intracellular)
   Genes: Halhy_0418 or Halhy_1361 or Halhy_5377

2. Hexanoyl-CoA:acetyl-CoA C-acyltransferase, EC 2.3.1.155, 2.3.1.16, 2.3.1.9
   CoA + 3-oxooctanoyl-CoA ⇌ acetyl-CoA(4-) + hexanoyl-CoA  (intracellular)
   Genes: Halhy_5377

3. Octanoyl-CoA:acetyl-CoA C-acyltransferase, EC 2.3.1.155, 2.3.1.16, 2.3.1.9
   CoA + 3-oxodecanoyl-CoA ⇌ acetyl-CoA(4-) + octanoyl-CoA(4-)  (intracellular)
   Genes: Halhy_5377

4. Decanoyl-CoA:acetyl-CoA C-acyltransferase, EC 2.3.1.155, 2.3.1.16, 2.3.1.9
   CoA + 3-oxolauroyl-CoA ⇌ acetyl-CoA(4-) + decanoyl-CoA  (intracellular)
   Genes: Halhy_5377

5. Lauroyl-CoA:acetyl-CoA C-acyltransferase, EC 2.3.1.155, 2.3.1.16, 2.3.1.9
   CoA + 3-oxotetradecanoyl-CoA ⇌ acetyl-CoA(4-) + lauroyl-CoA(4-)  (intracellular)
   Genes: Halhy_5377

6. myristoyl-CoA:acetylCoA C-myristoyltransferase, EC 2.3.1.155, 2.3.1.16, 2.3.1.9
   CoA + 3-oxopalmitoyl-CoA(4-) ⇌ acetyl-CoA(4-) + myristoyl-CoA(4-)  (intracellular)
   Genes: Halhy_5377

7. trans-Hex-2-enoyl-CoA reductase, EC 1.3.1.38, 1.3.1.8
   H(+) + NADPH + trans-hex-2-enoyl-CoA ⇌ NADP(+) + hexanoyl-CoA  (intracellular)
   Genes: Halhy_0466 or Halhy_6411

8. (S)-hydroxyhexanoyl-CoA:NAD+ oxidoreductase, EC 1.1.1.211, 1.1.1.35
   H(+) + NADH(2-) + 3-oxohexanoyl-CoA ⇌ (S)-3-hydroxyhexanoyl-CoA + NAD(+)  (intracellular)
   Genes: Halhy_1360 or Halhy_5376

9. (S)-Hydroxyhexanoyl-CoA hydro-lyase, EC 4.2.1.-, 4.2.1.17, 4.2.1.74
   H2O + trans-hex-2-enoyl-CoA ⇌ (S)-3-hydroxyhexanoyl-CoA  (intracellular)
   Genes: Halhy_1360

10. (S)-hydroxyoctanoyl-CoA:NAD+ oxidoreductase, EC 1.1.1.211, 1.1.1.35
   H(+) + NADH(2-) + 3-oxooctanoyl-CoA ⇌ (S)-3-hydroxyoctanoyl-CoA + NAD(+)  (intracellular)
   Genes: Halhy_1360 or Halhy_5376

11. (S)-Hydroxyoctanoyl-CoA hydro-lyase, EC 4.2.1.17, 4.2.1.74
   H2O + trans-oct-2-enoyl-CoA ⇌ (S)-3-hydroxyoctanoyl-CoA  (intracellular)
   Genes: Halhy_1360

12. (S)-hydroxydecanoyl-CoA:NAD+ oxidoreductase, EC 1.1.1.211, 1.1.1.35
   H(+) + NADH(2-) + 3-oxodecanoyl-CoA ⇌ (S)-3-hydroxydecanoyl-CoA + NAD(+)  (intracellular)
   Genes: Halhy_1360 or Halhy_5376

13. (S)-Hydroxydecanoyl-CoA hydro-lyase, EC 4.2.1.17, 4.2.1.74
   H2O + trans-dec-2-enoyl-CoA ⇌ (S)-3-hydroxydecanoyl-CoA  (intracellular)
   Genes: Halhy_1360 or MetaCyc_GI21_469_MONOMER or MetaCyc_GI21_2444_MONOMER or MetaCyc_GI21_4161_MONOMER or MetaCyc_GI21_5194_MONOMER

14. (S)-3-hydroxydodecanoyl-CoA:NAD+ oxidoreductase, EC 1.1.1.211, 1.1.1.35
   H(+) + NADH(2-) + 3-oxolauroyl-CoA ⇌ (S)-3-hydroxylauroyl-CoA + NAD(+)  (intracellular)
   Genes: Halhy_1360 or Halhy_5376

15. (S)-3-Hydroxydodecanoyl-CoA hydro-lyase, EC 4.2.1.17, 4.2.1.74
   H2O + trans-dodec-2-enoyl-CoA(4-) ⇌ (S)-3-hydroxylauroyl-CoA  (intracellular)
   Genes: Halhy_1360

16. (S)-3-Hydroxytetradecanoyl-CoA:NAD+ oxidoreductase, EC 1.1.1.211, 1.1.1.35
   H(+) + NADH(2-) + 3-oxotetradecanoyl-CoA ⇌ (S)-3-hydroxytetradecanoyl-CoA + NAD(+)  (intracellular)
   Genes: Halhy_1360 or Halhy_5376

17. (S)-3-Hydroxytetradecanoyl-CoA hydro-lyase, EC 4.2.1.17, 4.2.1.74
   H2O + trans-tetradec-2-enoyl-CoA ⇌ (S)-3-hydroxytetradecanoyl-CoA  (intracellular)
   Genes: Halhy_1360

18. (S)-3-Hydroxyhexadecanoyl-CoA:NAD+ oxidoreductase, EC 1.1.1.211, 1.1.1.35
   H(+) + NADH(2-) + 3-oxopalmitoyl-CoA(4-) ⇌ NAD(+) + (S)-3-hydroxypalmitoyl-CoA  (intracellular)
   Genes: Halhy_1360 or Halhy_5376

19. (S)-3-Hydroxyhexadecanoyl-CoA hydro-lyase, EC 4.2.1.17, 4.2.1.74
   H2O + (E)-hexadec-2-enoyl-CoA ⇌ (S)-3-hydroxypalmitoyl-CoA  (intracellular)
   Genes: Halhy_1360

20. Palmitoyl-CoA hydrolase, EC 3.1.2.2, 3.1.2.22
   H2O + palmitoyl-CoA ⇌ H(+) + palmitate + CoA  (intracellular)
   Genes: Halhy_0039 or Halhy_3046 or Halhy_3335 or Halhy_4635 or MetaCyc_GI21_5162_MONOMER

Genes: Halhy_0418, Halhy_1361, Halhy_5377, Halhy_1360, Halhy_5376, MetaCyc_GI21_469_MONOMER, MetaCyc_GI21_2444_MONOMER, MetaCyc_GI21_4161_MONOMER, MetaCyc_GI21_5194_MONOMER, Halhy_0039, Halhy_3046, Halhy_3335, Halhy_4635, MetaCyc_GI21_5162_MONOMER, Halhy_0466, Halhy_6411

Subsystem: Fatty acid elongation